One subsystem of Yersinia_pestis_Pestoides_F_SEED_model (yw595/SEED), a genome-scale metabolic model of Yersinia pestis Pestoides F: 3 reactions and 3 genes.

- L-Threonine <=> Glycine + Acetaldehyde in the cytosol. L-Threonine acetaldehyde-lyase (EC 4.1.2.5), encoded by peg.2352.
- Acetyl-CoA + Glycine <=> CoA + L-2-Amino-acetoacetate in the cytosol. Succinyl-CoA:glycine C-succinyl-transferase(decarboxylating) (EC 2.3.1.37), encoded by peg.3764.
- NAD + L-Threonine <=> NADH + H+ + L-2-Amino-acetoacetate in the cytosol. L-Threonine:NAD+ oxidoreductase (EC 1.1.1.103), encoded by peg.3763.

Subsystem: Threonine degradation